# Metabolic pathways - Pyxicephalus adspersus (African bullfrog) (part 10 of 11)
KEGG pathway pads01100
Organism: Pyxicephalus adspersus (African bullfrog) (Eukaryotes > Animals > Amphibians > Anura)
Projected from a reference pathway through KEGG orthologs, so not all of it need apply to this organism.
Only part of this genome's gene assignments is listed here.

Further reactions:
  Dolichyl diphosphate <=> Dolichyl phosphate. Dolichyl diphosphate + H2O <=> Dolichyl phosphate + Orthophosphate (R01004, EC 3.6.1.43). Catalysed by dolichyldiphosphatase: 140342860, DOLPP1 (140344286).
  Peptide <=> L-Proline. Peptide + H2O <=> L-Proline + Peptide (R00135, EC 3.4.11.5). Catalysed by cytosol aminopeptidase: LAP3.
  Pyridoxal <=> Pyridoxal phosphate. Pyridoxal phosphate + H2O <=> Pyridoxal + Orthophosphate (R00173, EC 3.1.3.74). Catalysed by pyridoxal phosphate phosphatase PHOSPHO2: PHOSPHO2.
  P1,P3-Bis(5'-adenosyl) triphosphate <=> ADP. P1,P3-Bis(5'-adenosyl) triphosphate + H2O <=> ADP + AMP (R00187, EC 3.6.1.29). Catalysed by bis(5'-adenosyl)-triphosphatase: FHIT (140336819); ectonucleotide pyrophosphatase/phosphodiesterase family member 4: ENPP4 (140328086).
  4-Hydroxy-2-oxoglutarate <=> Glyoxylate. 4-Hydroxy-2-oxoglutarate <=> Pyruvate + Glyoxylate (R00470, EC 4.1.3.16). Catalysed by 4-hydroxy-2-oxoglutarate aldolase: HOGA1.
  L-Asparagine <=> L-Aspartate. L-Asparagine + H2O <=> L-Aspartate + Ammonia (R00485, EC 3.5.1.1). Catalysed by L-asparaginase / beta-aspartyl-peptidase: 140328697, ASRGL1 (140328715).
  L-Asparagine <=> L-Aspartate. ATP + L-Aspartate + L-Glutamine + H2O <=> AMP + Diphosphate + L-Asparagine + L-Glutamate (R00578, EC 6.3.5.4). Catalysed by asparagine synthase (glutamine-hydrolysing): ASNS (140331692).
  ITP <=> IDP. ITP + H2O <=> IDP + Orthophosphate (R00719, EC 3.6.1.5). Catalysed by apyrase: ENTPD3, ENTPD1, ENTPD8.
  IDP <=> IMP. IDP + H2O <=> IMP + Orthophosphate (R00961, EC 3.6.1.5, 3.6.1.6, 3.6.1.64). Catalysed by apyrase: ENTPD3, ENTPD1, ENTPD8; ectonucleoside triphosphate diphosphohydrolase 5/6: ENTPD6, ENTPD5; soluble calcium-activated nucleotidase 1: CANT1; ectonucleoside triphosphate diphosphohydrolase 4: ENTPD4; U8 snoRNA-decapping enzyme: 140343441.
  ITP <=> IMP. ITP + H2O <=> IMP + Diphosphate (R00720, EC 3.6.1.66). Catalysed by XTP/dITP diphosphohydrolase: ITPA.
  ITP <=> IDP. ATP + IDP <=> ADP + ITP (R00722, EC 2.7.4.6). Catalysed by nucleoside-diphosphate kinase: NME6, 140334920, NME4, NME3, NME7.
  Ethanol <=> Acetaldehyde. Ethanol + NADP+ <=> Acetaldehyde + NADPH + H+ (R00746, EC 1.1.1.2). Catalysed by alcohol dehydrogenase (NADP+): AKR1A1.
  Ethanol <=> Acetaldehyde. Ethanol + NAD+ <=> Acetaldehyde + NADH + H+ (R00754, EC 1.1.1.1). Catalysed by S-(hydroxymethyl)glutathione dehydrogenase / alcohol dehydrogenase: 140326735; alcohol dehydrogenase 1/7: 140326739, 140326742; alcohol dehydrogenase 4: 140326736.
  D-Sorbitol <=> D-Fructose. D-Sorbitol + NAD+ <=> D-Fructose + NADH + H+ (R00875, EC 1.1.1.14). Catalysed by L-iditol 2-dehydrogenase: SORD.
  beta-Alanyl-L-arginine <=> beta-Alanine. ATP + L-Arginine + beta-Alanine <=> ADP + Orthophosphate + beta-Alanyl-L-arginine (R00912, EC 6.3.2.11). Catalysed by carnosine synthase: CARNS1.
  P1,P4-Bis(5'-uridyl) tetraphosphate <=> UTP. P1,P4-Bis(5'-uridyl) tetraphosphate + H2O <=> UTP + UMP (R00969, EC 3.6.1.17). Catalysed by bis(5'-nucleosidyl)-tetraphosphatase: NUDT2.
  Dolichyl phosphate D-mannose <=> GDP-mannose + Dolichyl phosphate. GDP-mannose + Dolichyl phosphate <=> GDP + Dolichyl phosphate D-mannose (R01009, EC 2.4.1.83). Catalysed by dolichol phosphate-mannose biosynthesis regulatory protein: DPM2; dolichol-phosphate mannosyltransferase subunit 3: DPM3 (140342142).
  D-Ribose <=> D-Ribose 5-phosphate. ATP + D-Ribose <=> ADP + D-Ribose 5-phosphate (R01051, EC 2.7.1.15). Catalysed by ribokinase: RBKS (140329606).
  ADP-ribose <=> D-Ribose 5-phosphate. ADP-ribose + H2O <=> AMP + D-Ribose 5-phosphate (R01054, EC 3.6.1.13). Catalysed by ADP-ribose diphosphatase / 8-oxo-dGDP phosphatase / ADP-D-ribose pyrophosphorylase: NUDT5 (140324162); ADP-ribose diphosphatase: NUDT9 (140334939).
  Histamine <=> L-Histidine. L-Histidine <=> Histamine + CO2 (R01167, EC 4.1.1.22). Catalysed by histidine decarboxylase: HDC (140322189).
  P1,P4-Bis(5'-guanosyl) tetraphosphate <=> GTP. P1,P4-Bis(5'-guanosyl) tetraphosphate + H2O <=> GTP + GMP (R01232, EC 3.6.1.17). Catalysed by bis(5'-nucleosidyl)-tetraphosphatase: NUDT2.
  2-Oxosuccinamate <=> Oxaloacetate. 2-Oxosuccinamate + H2O <=> Oxaloacetate + Ammonia (R00348, EC 3.5.1.3). Catalysed by omega-amidase: NIT2.
  Acyl-[acyl-carrier protein] <=> trans-2,3-Dehydroacyl-[acyl-carrier protein]. Acyl-[acyl-carrier protein] + NADP+ <=> trans-2,3-Dehydroacyl-[acyl-carrier protein] + NADPH + H+ (R01404, EC 1.3.1.-). Catalysed by fatty acid synthase, animal type: FASN; mitochondrial enoyl-[acyl-carrier protein] reductase / trans-2-enoyl-CoA reductase: 140328939, MECR.
  D-Xylose <=> Xylitol. Xylitol + NADP+ <=> D-Xylose + NADPH + H+ (R01431, EC 1.1.1.21). Catalysed by aldehyde reductase: AKR1B1.
  Cob(I)alamin <=> Cobamide coenzyme. ATP + Cob(I)alamin <=> Triphosphate + Cobamide coenzyme (R01492, EC 2.5.1.17). Catalysed by cob(I)alamin adenosyltransferase: MMAB.
  Deoxycytidine <=> dCMP. dCMP + H2O <=> Deoxycytidine + Orthophosphate (R01664, EC 3.1.3.5, 3.1.3.89). Catalysed by 5'-nucleotidase: 140324818, NT5C1B, NT5M, NT5C1A, NT5C2; 5'-deoxynucleotidase: HDDC2; 5'-nucleotidase: NT5E.
  Deoxycytidine <=> dCMP. ATP + Deoxycytidine <=> ADP + dCMP (R01666, EC 2.7.1.74). Catalysed by deoxycitidine/deoxyadenosine/deoxyguanosine kinase: 140323576, DCK.
  Butanoic acid <=> Butanoyl-CoA. ATP + Butanoic acid + CoA <=> AMP + Diphosphate + Butanoyl-CoA (R01176, EC 6.2.1.2). Catalysed by medium-chain acyl-CoA synthetase: 140336004.
  Pyridoxal <=> 4-Pyridoxate. Pyridoxal + Oxygen + H2O <=> 4-Pyridoxate + Hydrogen peroxide (R01709, EC 1.2.3.1). Catalysed by aldehyde oxidase: 140335786.
  Pyridoxal <=> Pyridoxamine. Pyridoxamine + H2O + Oxygen <=> Pyridoxal + Ammonia + Hydrogen peroxide (R01710, EC 1.4.3.5). Catalysed by pyridoxamine 5'-phosphate oxidase: PNPO.
  Pyridoxal <=> Pyridoxine. Pyridoxine + Oxygen <=> Pyridoxal + Hydrogen peroxide (R01711, EC 1.4.3.5). Catalysed by pyridoxamine 5'-phosphate oxidase: PNPO.
  (R)-S-Lactoylglutathione <=> (R)-Lactate. (R)-S-Lactoylglutathione + H2O <=> Glutathione + (R)-Lactate (R01736, EC 3.1.2.6). Catalysed by hydroxyacylglutathione hydrolase: 140335105.
  D-Sorbitol <=> alpha-D-Glucose. D-Sorbitol + NADP+ <=> alpha-D-Glucose + NADPH + H+ (R01787, EC 1.1.1.21). Catalysed by aldehyde reductase: AKR1B1.
  Sedoheptulose <=> Sedoheptulose 7-phosphate. ATP + Sedoheptulose <=> ADP + Sedoheptulose 7-phosphate (R01844, EC 2.7.1.14). Catalysed by sedoheptulokinase: SHPK (140344165).
  D-Glucosamine <=> D-Glucosamine 6-phosphate. ATP + D-Glucosamine <=> ADP + D-Glucosamine 6-phosphate (R01961, EC 2.7.1.1). Catalysed by hexokinase: 140324715.
  Histamine <=> Imidazole-4-acetaldehyde. Histamine + Oxygen + H2O <=> Imidazole-4-acetaldehyde + Ammonia + Hydrogen peroxide (R02150, EC 1.4.3.22). Catalysed by diamine oxidase: 140331797.
  Imidazole-4-acetaldehyde <=> Imidazole-4-acetate. Imidazole-4-acetaldehyde + NAD+ + H2O <=> Imidazole-4-acetate + NADH + H+ (R04065, EC 1.2.1.3). Catalysed by aldehyde dehydrogenase (NAD+): 140326121, ALDH2, ALDH3A2, ALDH16A1; aldehyde dehydrogenase family 9 member A1: ALDH9A1; aldehyde dehydrogenase family 7 member A1: ALDH7A1.
  N-Methylhistamine <=> Methylimidazole acetaldehyde. N-Methylhistamine + H2O + Oxygen <=> Methylimidazole acetaldehyde + Ammonia + Hydrogen peroxide (R04674, EC 1.4.3.22). Catalysed by diamine oxidase: 140331797.
  Methylimidazole acetaldehyde <=> Methylimidazoleacetic acid. Methylimidazole acetaldehyde + NAD+ + H2O <=> Methylimidazoleacetic acid + NADH + H+ (R04996, EC 1.2.1.5). Catalysed by aldehyde dehydrogenase (NAD(P)+): 140333606.
  5alpha-Pregnane-3,20-dione <=> Progesterone. 5alpha-Pregnane-3,20-dione + NADP+ <=> Progesterone + NADPH + H+ (R02208, EC 1.3.1.22). Catalysed by 3-oxo-5-alpha-steroid 4-dehydrogenase 1: SRD5A1; 3-oxo-5-alpha-steroid 4-dehydrogenase 2: SRD5A2; 3-oxo-5-alpha-steroid 4-dehydrogenase 3 / polyprenol reductase: SRD5A3.
  Prostaglandin H2 <=> Prostaglandin G2. Prostaglandin H2 + Acceptor + H2O <=> Prostaglandin G2 + Reduced acceptor (R00073, EC 1.14.99.1). Catalysed by prostaglandin-endoperoxide synthase 1: PTGS1 (140343011); prostaglandin-endoperoxide synthase 2: PTGS2 (140336778).
  Prostaglandin G2 <=> Arachidonate. Arachidonate + 2 Oxygen <=> Prostaglandin G2 (R01590, EC 1.14.99.1). Catalysed by prostaglandin-endoperoxide synthase 1: PTGS1; prostaglandin-endoperoxide synthase 2: PTGS2.
  Arachidonate <=> Phosphatidylcholine. Phosphatidylcholine + H2O <=> 1-Acyl-sn-glycero-3-phosphocholine + Arachidonate (R01317, EC 3.1.1.4). Catalysed by secretory phospholipase A2: PLA2G12A, 140335995, PLA2G1B, PLA2G12B, 140341142, 140341454, PROCA1; phospholipase B1, membrane-associated: PLB1, 140342720; cytosolic phospholipase A2: 140341768, 140341858; calcium-independent phospholipase A2: PLA2G6.
  12(S)-HPETE <=> Hepoxilin A3 (R07039, EC 5.4.4.7). Catalysed by hydroperoxy icosatetraenoate dehydratase/isomerase: 140344783.
  12(S)-HPETE <=> Hepoxilin B3 (R07040, EC 5.4.4.7). Catalysed by hydroperoxy icosatetraenoate dehydratase/isomerase: 140344783.
  14,15-EET <=> 14,15-DHET. 14,15-EET + H2O <=> 14,15-DHET (R07108, EC 3.3.2.10). Catalysed by soluble epoxide hydrolase / lipid-phosphate phosphatase: EPHX2.
  11,12-EET <=> 11,12-DHET. 11,12-EET + H2O <=> 11,12-DHET (R07109, EC 3.3.2.10). Catalysed by soluble epoxide hydrolase / lipid-phosphate phosphatase: EPHX2.
  8,9-EET <=> 8,9-DHET. 8,9-EET + H2O <=> 8,9-DHET (R07110, EC 3.3.2.10). Catalysed by soluble epoxide hydrolase / lipid-phosphate phosphatase: EPHX2.
  5,6-EET <=> 5,6-DHET. 5,6-EET + H2O <=> 5,6-DHET (R07111, EC 3.3.2.10). Catalysed by soluble epoxide hydrolase / lipid-phosphate phosphatase: EPHX2.
  Prostaglandin H2 <=> Prostaglandin I2 (R02267, EC 5.3.99.4). Catalysed by prostacyclin synthase: PTGIS (140325342).
  Thromboxane A2 <=> Prostaglandin H2. Prostaglandin H2 <=> Thromboxane A2 (R02268, EC 5.3.99.5). Catalysed by thromboxane-A synthase: TBXAS1 (140323148).
  Nicotinamide-beta-riboside <=> Nicotinamide D-ribonucleotide. Nicotinamide D-ribonucleotide + H2O <=> Nicotinamide-beta-riboside + Orthophosphate (R02323, EC 3.1.3.5). Catalysed by 5'-nucleotidase: 140324818, NT5C1B, NT5M, NT5C1A, NT5C2; 5'-nucleotidase: NT5E.
  Nicotinamide D-ribonucleotide <=> NAD+. NAD+ + H2O <=> AMP + Nicotinamide D-ribonucleotide (R00103, EC 3.6.1.22, 3.6.1.9). Catalysed by ectonucleotide pyrophosphatase/phosphodiesterase family member 1/3: ENPP3, 140328954; NAD+ diphosphatase: NUDT12, NUDT13.
  Nicotinamide D-ribonucleotide <=> NAD+. ATP + Nicotinamide D-ribonucleotide <=> Diphosphate + NAD+ (R00137, EC 2.7.7.1, 2.7.7.18). Catalysed by nicotinamide mononucleotide adenylyltransferase: NMNAT2, NMNAT1, 140340697.
  Nicotinamide D-ribonucleotide <=> Nicotinamide. Nicotinamide D-ribonucleotide + Diphosphate <=> Nicotinamide + 5-Phospho-alpha-D-ribose 1-diphosphate (R01271, EC 2.4.2.12). Catalysed by nicotinamide phosphoribosyltransferase: NAMPT (140324099).
  Nicotinamide-beta-riboside <=> Nicotinamide D-ribonucleotide. ATP + Nicotinamide-beta-riboside <=> ADP + Nicotinamide D-ribonucleotide (R02324, EC 2.7.1.22). Catalysed by nicotinamide/nicotinate riboside kinase: 140324494, NMRK1, NMRK2.
  Bilirubin <=> Biliverdin. Bilirubin + NAD+ <=> Biliverdin + NADH + H+ (R02391, EC 1.3.1.24). Catalysed by biliverdin reductase: BLVRA (140331273).
  Bilirubin <=> Biliverdin. Bilirubin + NADP+ <=> Biliverdin + NADPH + H+ (R02393, EC 1.3.1.24). Catalysed by biliverdin reductase: BLVRA.
  Cysteamine <=> Hypotaurine. Cysteamine + Oxygen <=> Hypotaurine (R02467, EC 1.13.11.19). Catalysed by cysteamine dioxygenase: ADO (140339224).
  Deoxycytidine <=> Deoxyuridine. Deoxycytidine + H2O <=> Deoxyuridine + Ammonia (R02485, EC 3.5.4.5). Catalysed by cytidine deaminase: CDA.
  Deoxyuridine <=> dUMP. ATP + Deoxyuridine <=> ADP + dUMP (R02099, EC 2.7.1.21). Catalysed by thymidine kinase: TK1, TK2.
  Deoxyuridine <=> dUMP. dUMP + H2O <=> Deoxyuridine + Orthophosphate (R02102, EC 3.1.3.5, 3.1.3.89). Catalysed by 5'-nucleotidase: 140324818, NT5C1B, NT5M, NT5C1A, NT5C2; 5'-deoxynucleotidase: HDDC2; 5'-nucleotidase: NT5E.
  Deoxyuridine <=> Uracil. Deoxyuridine + Orthophosphate <=> Uracil + 2-Deoxy-D-ribose 1-phosphate (R02484, EC 2.4.2.3, 2.4.2.4). Catalysed by uridine phosphorylase: UPP1, UPP2; thymidine phosphorylase: TYMP.
  (R)-S-Lactoylglutathione <=> Methylglyoxal. (R)-S-Lactoylglutathione <=> Glutathione + Methylglyoxal (R02530, EC 4.4.1.5). Catalysed by lactoylglutathione lyase: GLO1 (140329619).
  Prostaglandin F2alpha <=> Prostaglandin E2. Prostaglandin F2alpha + NADP+ <=> Prostaglandin E2 + NADPH + H+ (R02581, EC 1.1.1.184, 1.1.1.189). Catalysed by carbonyl reductase 1: 140344862.
  Prostaglandin E2 <=> Prostaglandin H2. Prostaglandin H2 <=> Prostaglandin E2 (R02265, EC 5.3.99.3). Catalysed by microsomal prostaglandin-E synthase 2: PTGES2 (140344945).
  N-Trimethyl-2-aminoethylphosphonate <=> CMP-N-trimethyl-2-aminoethylphosphonate. CTP + N-Trimethyl-2-aminoethylphosphonate <=> Diphosphate + CMP-N-trimethyl-2-aminoethylphosphonate (R02590, EC 2.7.7.15). Catalysed by choline-phosphate cytidylyltransferase: PCYT1A, PCYT1B.
  CMP-N-trimethyl-2-aminoethylphosphonate <=> Diacylglyceryl-N-trimethyl-2-aminoethylphosphonate. CMP-N-trimethyl-2-aminoethylphosphonate + 1,2-Diacyl-sn-glycerol <=> CMP + Diacylglyceryl-N-trimethyl-2-aminoethylphosphonate (R04922, EC 2.7.8.2). Catalysed by choline/ethanolamine phosphotransferase: CEPT1.
  beta-D-Fructose 2,6-bisphosphate <=> beta-D-Fructose 6-phosphate. beta-D-Fructose 2,6-bisphosphate + H2O <=> beta-D-Fructose 6-phosphate + Orthophosphate (R02731, EC 3.1.3.46). Catalysed by fructose-2,6-bisphosphatase: TIGAR (140323372).
  beta-D-Fructose 6-phosphate <=> alpha-D-Glucose 6-phosphate. alpha-D-Glucose 6-phosphate <=> beta-D-Fructose 6-phosphate (R02740, EC 5.3.1.9). Catalysed by glucose-6-phosphate isomerase: GPI.
  2-Deoxy-D-ribose 5-phosphate <=> D-Glyceraldehyde 3-phosphate. 2-Deoxy-D-ribose 5-phosphate <=> D-Glyceraldehyde 3-phosphate + Acetaldehyde (R01066, EC 4.1.2.4). Catalysed by deoxyribose-phosphate aldolase: DERA (140323106).
  2-Deoxy-D-ribose 5-phosphate <=> Deoxyribose. 2-Deoxy-D-ribose 5-phosphate + ADP <=> Deoxyribose + ATP (R02750, EC 2.7.1.15). Catalysed by ribokinase: RBKS.
  3-Oxoacyl-[acyl-carrier protein] <=> (3R)-3-Hydroxyacyl-[acyl-carrier protein]. (3R)-3-Hydroxyacyl-[acyl-carrier protein] + NADP+ <=> 3-Oxoacyl-[acyl-carrier protein] + NADPH + H+ (R02767, EC 1.1.1.-). Catalysed by carbonyl reductase 4 / 3-oxoacyl-[acyl-carrier protein] reductase beta subunit: CBR4.
  (3R)-3-Hydroxyacyl-[acyl-carrier protein] <=> trans-2,3-Dehydroacyl-[acyl-carrier protein]. (3R)-3-Hydroxyacyl-[acyl-carrier protein] <=> trans-2,3-Dehydroacyl-[acyl-carrier protein] + H2O (R10208, EC 4.2.1.-). Catalysed by 3-hydroxyacyl-thioester dehydratase, animal type: HTD2.
  P1,P4-Bis(5'-xanthosyl) tetraphosphate <=> XTP. P1,P4-Bis(5'-xanthosyl) tetraphosphate + H2O <=> XTP + Xanthosine 5'-phosphate (R02805, EC 3.6.1.17). Catalysed by bis(5'-nucleosidyl)-tetraphosphatase: NUDT2.
  XTP <=> Xanthosine 5'-phosphate. XTP + H2O <=> Xanthosine 5'-phosphate + Diphosphate (R02720, EC 3.6.1.66). Catalysed by XTP/dITP diphosphohydrolase: ITPA.
  21-Deoxycortisol <=> Cortisol. 21-Deoxycortisol + [Reduced NADPH---hemoprotein reductase] + Oxygen <=> Cortisol + [Oxidized NADPH---hemoprotein reductase] + H2O (R02838, EC 1.14.14.16). Catalysed by steroid 21-monooxygenase: CYP21A2.
  Pantetheine <=> Pantetheine 4'-phosphate. ATP + Pantetheine <=> ADP + Pantetheine 4'-phosphate (R02971, EC 2.7.1.33). Catalysed by type II pantothenate kinase: PANK3, PANK2, PANK1.
  Leukotriene B4 <=> Leukotriene A4. Leukotriene A4 + H2O <=> Leukotriene B4 (R03057, EC 3.3.2.6). Catalysed by leukotriene-A4 hydrolase: LTA4H (140323807).
  Leukotriene A4 <=> 5(S)-HPETE. 5(S)-HPETE <=> Leukotriene A4 + H2O (R03058, EC 1.13.11.34). Catalysed by arachidonate 5-lipoxygenase: ALOX5 (140340153).
  5(S)-HPETE <=> Arachidonate. Arachidonate + Oxygen <=> 5(S)-HPETE (R01595, EC 1.13.11.34). Catalysed by arachidonate 5-lipoxygenase: ALOX5.
  Leukotriene C4 <=> Leukotriene A4. Leukotriene A4 + Glutathione <=> Leukotriene C4 (R03059, EC 4.4.1.20). Catalysed by leukotriene-C4 synthase: 140323491, LTC4S (140323495).
  N-Formyl-L-aspartate <=> L-Aspartate. N-Formyl-L-aspartate + H2O <=> Formate + L-Aspartate (R00526, EC 3.5.1.15). Catalysed by aspartoacylase: ASPA.
  4-Trimethylammoniobutanal <=> 4-Trimethylammoniobutanoate. 4-Trimethylammoniobutanal + NAD+ + H2O <=> 4-Trimethylammoniobutanoate + NADH + H+ (R03283, EC 1.2.1.3, 1.2.1.47). Catalysed by aldehyde dehydrogenase (NAD+): 140326121, ALDH2, ALDH3A2, ALDH16A1; aldehyde dehydrogenase family 9 member A1: ALDH9A1; aldehyde dehydrogenase family 7 member A1: ALDH7A1.
  Pseudouridine <=> Pseudouridine 5'-phosphate. ATP + Pseudouridine <=> ADP + Pseudouridine 5'-phosphate (R03315, EC 2.7.1.83). Catalysed by pseudouridylate synthase / pseudouridine kinase: 140323285.
  D-myo-Inositol 1,3-bisphosphate <=> Inositol 1-phosphate. D-myo-Inositol 1,3-bisphosphate + H2O <=> Inositol 1-phosphate + Orthophosphate (R03330, EC 3.1.3.64). Catalysed by myotubularin: MTM1.
  Protein lysine <=> Procollagen 5-hydroxy-L-lysine. Protein lysine + 2-Oxoglutarate + Oxygen <=> Procollagen 5-hydroxy-L-lysine + Succinate + CO2 (R03376, EC 1.14.11.4). Catalysed by procollagen-lysine,2-oxoglutarate 5-dioxygenase 1: PLOD1 (140340274); procollagen-lysine,2-oxoglutarate 5-dioxygenase 2: PLOD2 (140328369); lysyl hydroxylase/galactosyltransferase/glucosyltransferase: 140322134.
  Procollagen 5-hydroxy-L-lysine <=> 5-(D-Galactosyloxy)-L-lysine-procollagen. UDP-alpha-D-galactose + Procollagen 5-hydroxy-L-lysine <=> UDP + 5-(D-Galactosyloxy)-L-lysine-procollagen (R03380, EC 2.4.1.50). Catalysed by collagen beta-1,O-galactosyltransferase: COLGALT1 (140322991), COLGALT2 (140336772), CERCAM (140343147); lysyl hydroxylase/galactosyltransferase/glucosyltransferase: 140322134.
  L-Hydroxylysine <=> 5-Phosphooxy-L-lysine. GTP + L-Hydroxylysine <=> GDP + 5-Phosphooxy-L-lysine (R03378, EC 2.7.1.81). Catalysed by hydroxylysine kinase: HYKK (140322169).
  1-(1-Alkenyl)-sn-glycero-3-phosphoethanolamine <=> sn-Glycero-3-phosphoethanolamine. 1-(1-Alkenyl)-sn-glycero-3-phosphoethanolamine + H2O <=> Aldehyde + sn-Glycero-3-phosphoethanolamine (R03415, EC 3.3.2.2). Catalysed by alkenylglycerophosphocholine hydrolase: TMEM86A (140338148), 140340567.
  N6,N6,N6-Trimethyl-L-lysine <=> (3S)-3-Hydroxy-N6,N6,N6-trimethyl-L-lysine. N6,N6,N6-Trimethyl-L-lysine + 2-Oxoglutarate + Oxygen <=> (3S)-3-Hydroxy-N6,N6,N6-trimethyl-L-lysine + Succinate + CO2 (R03451, EC 1.14.11.8). Catalysed by trimethyllysine dioxygenase: TMLHE (140343050).
  1D-myo-Inositol 3,4,5,6-tetrakisphosphate <=> 1D-myo-Inositol 1,3,4,5,6-pentakisphosphate. ATP + 1D-myo-Inositol 3,4,5,6-tetrakisphosphate <=> ADP + 1D-myo-Inositol 1,3,4,5,6-pentakisphosphate (R03479, EC 2.7.1.134). Catalysed by inositol-1,3,4-trisphosphate 5/6-kinase / inositol-tetrakisphosphate 1-kinase: ITPK1, 140343239.
  Phylloquinone <=> Vitamin K1 epoxide. Phylloquinone + Oxidized dithiothreitol + H2O <=> Vitamin K1 epoxide + Dithiothreitol (R03511, EC 1.17.4.4). Catalysed by vitamin-K-epoxide reductase (warfarin-sensitive): VKORC1L1 (140334050), 140334864.
  Vitamin K1 epoxide <=> Phylloquinol. Gla protein + Vitamin K1 epoxide + H2O <=> Gla protein precursor + Phylloquinol + CO2 + Oxygen (R05144, EC 4.1.1.90). Catalysed by vitamin K-dependent gamma-carboxylase: GGCX (140322597).
  2-Hydroxyglutarate <=> 2-Oxoglutarate. 2-Hydroxyglutarate + FAD <=> 2-Oxoglutarate + FADH2 (R03534, EC 1.1.99.2). Catalysed by 2-hydroxyglutarate dehydrogenase: L2HGDH (140341879).
  Carbamate <=> Carbamoyl phosphate. ATP + Carbamate <=> ADP + Carbamoyl phosphate (R01395, EC 6.3.5.5). Catalysed by carbamoyl-phosphate synthase / aspartate carbamoyltransferase / dihydroorotase: CAD.
  L-Selenocysteine <=> L-Alanine + Hydrogen selenide. L-Selenocysteine + Reduced acceptor <=> Hydrogen selenide + L-Alanine + Acceptor (R03599, EC 4.4.1.16). Catalysed by selenocysteine lyase: SCLY (140328293).
  Hydrogen selenide <=> Selenophosphoric acid. ATP + Hydrogen selenide + H2O <=> AMP + Selenophosphoric acid + Orthophosphate (R03595, EC 2.7.9.3). Catalysed by selenide, water dikinase: SEPHS1 (140322490), 140344467.
  Selenophosphoric acid <=> L-Selenocysteinyl-tRNA(Sec). O-Phosphoseryl-tRNA(Sec) + Selenophosphoric acid + H2O <=> L-Selenocysteinyl-tRNA(Sec) + 2 Orthophosphate (R08224, EC 2.9.1.2). Catalysed by O-phospho-L-seryl-tRNASec:L-selenocysteinyl-tRNA synthase: SEPSECS (140327149).
  Linoleate <=> Phosphatidylcholine. Phosphatidylcholine + H2O <=> 1-Acyl-sn-glycero-3-phosphocholine + Linoleate (R07064, EC 3.1.1.4). Catalysed by secretory phospholipase A2: PLA2G12A, 140335995, PLA2G1B, PLA2G12B, 140341142, 140341454, PROCA1; phospholipase B1, membrane-associated: PLB1, 140342720; cytosolic phospholipase A2: 140341768, 140341858; calcium-independent phospholipase A2: PLA2G6.
  Glutaminyl-tRNA <=> L-Glutamine. ATP + L-Glutamine + tRNA(Gln) <=> AMP + Diphosphate + Glutaminyl-tRNA (R03652, EC 6.1.1.18). Catalysed by glutaminyl-tRNA synthetase: QARS1 (140337078).
  L-Dopachrome <=> 5,6-Dihydroxyindole-2-carboxylate (R03673, EC 5.3.3.12). Catalysed by dopachrome tautomerase: DCT (140330705).
  5,6-Dihydroxyindole-2-carboxylate <=> 5,6-Indolequinone-2-carboxylic acid. 2 5,6-Dihydroxyindole-2-carboxylate + Oxygen <=> 2 5,6-Indolequinone-2-carboxylic acid + 2 H2O (R08965, EC 1.14.18.-). Catalysed by tyrosinase-related protein 1: TYRP1 (140326043).
  2-Dehydro-3-deoxy-L-fuconate <=> L-Fuconate. L-Fuconate <=> 2-Dehydro-3-deoxy-L-fuconate + H2O (R03688, EC 4.2.1.68). Catalysed by L-fuconate dehydratase: ENOSF1 (140330856).
  Aminoacetone <=> Methylglyoxal. Aminoacetone + H2O + Oxygen <=> Methylglyoxal + Ammonia + Hydrogen peroxide (R02529, EC 1.4.3.21). Catalysed by primary-amine oxidase: 140333278.
  Linoleoyl-CoA <=> gamma-Linolenoyl-CoA. Linoleoyl-CoA + 2 Ferrocytochrome b5 + Oxygen + 2 H+ <=> gamma-Linolenoyl-CoA + 2 Ferricytochrome b5 + 2 H2O (R03814, EC 1.14.19.3). Catalysed by acyl-CoA 6-desaturase (Delta-6 desaturase): 140337910.
  Tryparedoxin <=> Tryparedoxin disulfide. 2'-Deoxyribonucleoside diphosphate + Tryparedoxin disulfide + H2O <=> Ribonucleoside diphosphate + Tryparedoxin (R08363, EC 1.17.4.1). Catalysed by ribonucleoside-diphosphate reductase subunit M1: RRM1; ribonucleoside-diphosphate reductase subunit M2: RRM2, RRM2B.
  Protein lysine <=> Protein N6-methyl-L-lysine. Protein lysine + S-Adenosyl-L-methionine <=> Protein N6-methyl-L-lysine + S-Adenosyl-L-homocysteine (R03875, EC 2.1.1.354, 2.1.1.355, 2.1.1.356, 2.1.1.357, 2.1.1.359, 2.1.1.360, 2.1.1.361, 2.1.1.364, 2.1.1.367, 2.1.1.370, 2.1.1.371, 2.1.1.60). Catalysed by [histone H3]-lysine9 N-methyltransferase (ecotropic virus integration site 1 protein): MECOM (140328460); [histone H3]-lysine4 N-trimethyltransferase ASH1L: ASH1L (140342587); [histone H3]-lysine4 N-trimethyltransferase MLL1: KMT2A (140341511); [histone H3]-lysine4 N-trimethyltransferase MLL2: KMT2D (140329170); [histone H3]-lysine4 N-trimethyltransferase MLL3: KMT2C (140332096); [histone H3]-lysine4 N-trimethyltransferase MLL5: KMT2E (140324107); [histone H3]-lysine9 N-trimethyltransferase SUV39H: SUV39H2 (140324144), SUV39H1 (140344476); [histone H3]-lysine9 N-trimethyltransferase EHMT: EHMT1 (140343767), EHMT2 (140343839); [histone H3]-lysine4 N-trimethyltransferase SETD1: SETD1B (140333908), SETD1A (140334875); [histone H3]-lysine36 N-trimethyltransferase: SETD2 (140331766); [histone H3]-lysine36 N-dimethyltransferase NSD2: NSD2 (140327247); [histone H3]-lysine4 N-dimethyltransferase / [histone H3]-lysine27 N-dimethyltransferase: NSD3 (140323051); [histone H3]-lysine4/36 N-trimethyltransferase SMYD: SMYD1 (140327272), SMYD3 (140329192), SMYD2 (140329530); [histone H3]-lysine79 N-trimethyltransferase: DOT1L (140326353); [histone H4]-lysine20 N-methyltransferase SETD8: KMT5A (140333850); [histone H3]-lysine27 N-trimethyltransferase EZH2: EZH2 (140331326); [histone H3]-lysine4 N-methyltransferase: SETD7 (140326865); [histone H3]-lysine9 N-trimethyltransferase PRDM2: PRDM2 (140340718); [histone H3]-lysine36 N-dimethyltransferase SETMAR: 140336970; [histone H3]-lysine4 N-trimethyltransferase MLL4: KMT2B (140340837); [histone H3]-lysine36 N-dimethyltransferase NSD1: NSD1 (140323723); [histone H3]-lysine27 N-trimethyltransferase EZH1: EZH1 (140325878); calmodulin-lysine N-methyltransferase: CAMKMT (140329463); [histone H4]-lysine20 N-methyltransferase PRDM6: PRDM6 (140333980); [histone H3]-lysine4 N-trimethyltransferase PRDM7/9: 140339829; [histone H3]-lysine9 N-methyltransferase: PRDM16 (140340302).
  Protein N6-methyl-L-lysine <=> Protein N6,N6-dimethyl-L-lysine. S-Adenosyl-L-methionine + Protein N6-methyl-L-lysine <=> S-Adenosyl-L-homocysteine + Protein N6,N6-dimethyl-L-lysine (R04866, EC 2.1.1.354, 2.1.1.355, 2.1.1.356, 2.1.1.357, 2.1.1.359, 2.1.1.360, 2.1.1.362, 2.1.1.370, 2.1.1.371, 2.1.1.60). Catalysed by [histone H3]-lysine4 N-trimethyltransferase ASH1L: ASH1L; [histone H3]-lysine4 N-trimethyltransferase MLL1: KMT2A; [histone H3]-lysine4 N-trimethyltransferase MLL2: KMT2D; [histone H3]-lysine4 N-trimethyltransferase MLL3: KMT2C; [histone H3]-lysine4 N-trimethyltransferase MLL5: KMT2E; [histone H3]-lysine9 N-trimethyltransferase SUV39H: SUV39H2, SUV39H1; [histone H3]-lysine9 N-trimethyltransferase EHMT: EHMT1, EHMT2; [histone H3]-lysine4 N-trimethyltransferase SETD1: SETD1B, SETD1A; [histone H3]-lysine36 N-trimethyltransferase: SETD2; [histone H3]-lysine36 N-dimethyltransferase NSD2: NSD2; [histone H3]-lysine4 N-dimethyltransferase / [histone H3]-lysine27 N-dimethyltransferase: NSD3; [histone H3]-lysine4/36 N-trimethyltransferase SMYD: SMYD1, SMYD3, SMYD2; [histone H3]-lysine79 N-trimethyltransferase: DOT1L; [histone H4]-N-methyl-L-lysine20 N-methyltransferase: KMT5B (140337578), 140340423; [histone H3]-lysine27 N-trimethyltransferase EZH2: EZH2; [histone H3]-lysine9 N-trimethyltransferase PRDM2: PRDM2; [histone H3]-lysine36 N-dimethyltransferase SETMAR: 140336970; [histone H3]-lysine4 N-trimethyltransferase MLL4: KMT2B; [histone H3]-lysine36 N-dimethyltransferase NSD1: NSD1; [histone H3]-lysine27 N-trimethyltransferase EZH1: EZH1; calmodulin-lysine N-methyltransferase: CAMKMT; [histone H3]-lysine4 N-trimethyltransferase PRDM7/9: 140339829.
  Protein N6,N6-dimethyl-L-lysine <=> Protein N6,N6,N6-trimethyl-L-lysine. S-Adenosyl-L-methionine + Protein N6,N6-dimethyl-L-lysine <=> S-Adenosyl-L-homocysteine + Protein N6,N6,N6-trimethyl-L-lysine (R04867, EC 2.1.1.354, 2.1.1.355, 2.1.1.356, 2.1.1.359, 2.1.1.360, 2.1.1.366, 2.1.1.60). Catalysed by [histone H3]-lysine4 N-trimethyltransferase ASH1L: ASH1L; [histone H3]-lysine4 N-trimethyltransferase MLL1: KMT2A; [histone H3]-lysine4 N-trimethyltransferase MLL2: KMT2D; [histone H3]-lysine4 N-trimethyltransferase MLL3: KMT2C; [histone H3]-lysine4 N-trimethyltransferase MLL5: KMT2E; [histone H3]-lysine9 N-trimethyltransferase SUV39H: SUV39H2, SUV39H1; [histone H3]-lysine9 N-trimethyltransferase EHMT: EHMT1, EHMT2; [histone H3]-N6,N6-dimethyl-lysine9 N-methyltransferase: SETDB1 (140342172); [histone H3]-lysine4 N-trimethyltransferase SETD1: SETD1B, SETD1A; [histone H3]-lysine36 N-trimethyltransferase: SETD2; [histone H3]-lysine36 N-dimethyltransferase NSD2: NSD2; [histone H3]-lysine4 N-dimethyltransferase / [histone H3]-lysine27 N-dimethyltransferase: NSD3; [histone H3]-lysine4/36 N-trimethyltransferase SMYD: SMYD1, SMYD3, SMYD2; [histone H3]-lysine79 N-trimethyltransferase: DOT1L; [histone H3]-lysine27 N-trimethyltransferase EZH2: EZH2; [histone H3]-lysine9 N-trimethyltransferase PRDM2: PRDM2; [histone H3]-lysine4 N-trimethyltransferase MLL4: KMT2B; [histone H3]-lysine36 N-dimethyltransferase NSD1: NSD1; [histone H3]-lysine27 N-trimethyltransferase EZH1: EZH1; calmodulin-lysine N-methyltransferase: CAMKMT; [histone H3]-lysine4 N-trimethyltransferase PRDM7/9: 140339829.
  Glutaminyl-tRNA <=> L-Glutamyl-tRNA(Gln). Glutaminyl-tRNA + L-Glutamate + Orthophosphate + ADP <=> L-Glutamyl-tRNA(Gln) + L-Glutamine + ATP + H2O (R03905, EC 6.3.5.7). Catalysed by aspartyl-tRNA(Asn)/glutamyl-tRNA(Gln) amidotransferase subunit A: QRSL1 (140328839); aspartyl-tRNA(Asn)/glutamyl-tRNA(Gln) amidotransferase subunit B: GATB (140327450); aspartyl-tRNA(Asn)/glutamyl-tRNA(Gln) amidotransferase subunit C: GATC (140333675).
  Chondroitin <=> Dermatan (R04104, EC 5.1.3.19). Catalysed by chondroitin-glucuronate 5-epimerase: DSE (140328888), DSEL (140330911).
  3-Hydroxyisovaleryl-CoA <=> 3-Methylcrotonyl-CoA. 3-Hydroxyisovaleryl-CoA <=> 3-Methylcrotonyl-CoA + H2O (R04137, EC 4.2.1.17). Catalysed by enoyl-CoA hydratase: 140321159, ECHS1; enoyl-CoA hydratase / 3-hydroxyacyl-CoA dehydrogenase / 3,2-trans-enoyl-CoA isomerase: EHHADH; enoyl-CoA hydratase / long-chain 3-hydroxyacyl-CoA dehydrogenase: HADHA.
  2-Acyl-1-alkyl-sn-glycero-3-phosphate <=> 1-Alkyl-2-acylglycerol. 2-Acyl-1-alkyl-sn-glycero-3-phosphate + H2O <=> 1-Alkyl-2-acylglycerol + Orthophosphate (R04162, EC 3.1.3.4). Catalysed by phospholipid phosphatase: 140322818, PLPP2, PLPP1, PLPP3.
  Globoside <=> alpha-D-Galactosyl-(1->4)-beta-D-galactosyl-(1->4)-beta-D-glucosyl-(1<->1)-ceramide. alpha-D-Galactosyl-(1->4)-beta-D-galactosyl-(1->4)-beta-D-glucosyl-(1<->1)-ceramide + N-Acetyl-D-galactosamine <=> Globoside + H2O (R04184, EC 3.2.1.52). Catalysed by hexosaminidase: HEXB.
  alpha-D-Galactosyl-(1->4)-beta-D-galactosyl-(1->4)-beta-D-glucosyl-(1<->1)-ceramide <=> Lactosylceramide. alpha-D-Galactosyl-(1->4)-beta-D-galactosyl-(1->4)-beta-D-glucosyl-(1<->1)-ceramide + H2O <=> D-Galactose + Lactosylceramide (R03618, EC 3.2.1.22). Catalysed by alpha-galactosidase: 140344379.
  (2S,3S)-3-Hydroxy-2-methylbutanoyl-CoA <=> 2-Methylacetoacetyl-CoA. (2S,3S)-3-Hydroxy-2-methylbutanoyl-CoA + NAD+ <=> 2-Methylacetoacetyl-CoA + NADH + H+ (R04203, EC 1.1.1.178, 1.1.1.35). Catalysed by 3-hydroxyacyl-CoA dehydrogenase: HADH; enoyl-CoA hydratase / 3-hydroxyacyl-CoA dehydrogenase / 3,2-trans-enoyl-CoA isomerase: EHHADH; 3-hydroxyacyl-CoA dehydrogenase / 3-hydroxy-2-methylbutyryl-CoA dehydrogenase: HSD17B10 (140343356).
  (2S,3S)-3-Hydroxy-2-methylbutanoyl-CoA <=> 2-Methylbut-2-enoyl-CoA. (2S,3S)-3-Hydroxy-2-methylbutanoyl-CoA <=> 2-Methylbut-2-enoyl-CoA + H2O (R04204, EC 4.2.1.17). Catalysed by enoyl-CoA hydratase: 140321159, ECHS1; enoyl-CoA hydratase / 3-hydroxyacyl-CoA dehydrogenase / 3,2-trans-enoyl-CoA isomerase: EHHADH; enoyl-CoA hydratase / long-chain 3-hydroxyacyl-CoA dehydrogenase: HADHA.
  2-Methylbut-2-enoyl-CoA <=> (S)-2-Methylbutanoyl-CoA. (S)-2-Methylbutanoyl-CoA + Acceptor <=> 2-Methylbut-2-enoyl-CoA + Reduced acceptor (R03172, EC 1.3.8.1, 1.3.8.5, 1.3.8.7). Catalysed by butyryl-CoA dehydrogenase: ACADS; acyl-CoA dehydrogenase: ACADM; short-chain 2-methylacyl-CoA dehydrogenase: ACADSB.
